# ABC transporters - Haemophilus influenzae CGSHiCZ412602
KEGG pathway hia02010
Organism: Haemophilus influenzae CGSHiCZ412602 (Prokaryotes > Bacteria > other Gammaproteobacteria > Haemophilus)
The steps and any description are KEGG's general ones. This genome's genes are matched to them by orthology.
Class: Environmental Information Processing > Membrane transport

Interactions and regulation (reference wiring, genes placed by orthology):
  Orthophosphate is linked to the complex of pstB + pstA + pstC + pstS (relation type not given).
  4-Amino-5-hydroxymethyl-2-methylpyrimidine/N-Formyl-4-amino-5-aminomethyl-2-methylpyrimidine is linked to the complex of H733_0248 [thiZ] + H733_0249 [thiX] + H733_0250 [thiY] (relation type not given).
  L-Arginine is linked to the complex of artP + artQ + artM + artI (relation type not given).
  Spermidine/Putrescine is linked to the complex of potA + potB + potC + potD2/potD1 (relation type not given).
  Thiamine is linked to the complex of H733_1420 [thiQ] + H733_1421 [thiP] + H733_1422 [thiB] (relation type not given).
  Fe3+ is linked to the complex of fbpC/H733_0637 [afuC] + fbpB/H733_0638 [afuB] + H733_0639 [afuA]/H733_0015 [afuA] (relation type not given).
  Molybdate is linked to the complex of modC + modB + modA (relation type not given).
  L-Cystine is linked to the complex of H733_1375 [tcyC] + H733_1374 [tcyB] + H733_1373 [tcyA] (relation type not given).
  Lipoprotein is linked to the complex of lolD + lolE/lolC (relation type not given).
  Lipopolysaccharide is linked to the complex of lptB + H733_0782 [lptG] + H733_0781 [lptF] (relation type not given).
  Heme is linked to the complex of ccmA + ccmB + ccmC (relation type not given).
  D-Methionine is linked to the complex of H733_0504 [metN] + H733_0503 [metI] + H733_0502 [metQ] (relation type not given).
  Oligopeptide is linked to the complex of oppF + oppD + oppC + oppB + oppA2 (relation type not given).
  Dipeptide/Heme/5-Aminolevulinate is linked to the complex of dppF + dppD + dppC + dppB + H733_1593 [dppA] (relation type not given).
  Phospholipid is linked to the complex of yrbF + yrbE + yrbC + yrbD + yrbB (relation type not given).
  Fe(III)hydroxamate is linked to the complex of fhuD + fhuB + fhuC (relation type not given).
  Zinc cation is linked to the complex of znuC + znuB + znuA (relation type not given).
  Fe2+/Manganese is linked to the complex of H733_0254 [sitB] + sitD + sitC + sitA (relation type not given).
  Methyl beta-D-galactoside is linked to the complex of mglA + mglC + mglB (relation type not given).
  Cobalt ion is linked to the complex of nikQ + nikM + nikO (relation type not given).
  Nickel is linked to the complex of nikQ + nikM + nikO + nikK (relation type not given).
  AI-2 is linked to the complex of lsrA + lsrD + lsrC + lsrB (relation type not given).

Genes:
  H733_0250: Hydroxymethylpyrimidine ABC transporter, substrate-binding component [K15598]
  H733_0249: Hydroxymethylpyrimidine ABC transporter, transmembrane component [K15599]
  H733_0248: Hydroxymethylpyrimidine ABC transporter, ATPase component [K15600]
  modA (H733_0793): Molybdenum ABC transporter, periplasmic molybdenum-binding protein ModA [K02020]
  modB (H733_0794): Molybdenum transport system permease protein ModB [K02018]
  modC (H733_0795): Molybdenum transport ATP-binding protein ModC [K02017; EC 7.3.2.5]
  H733_0639: Ferric iron ABC transporter, iron-binding protein [K02012]
  H733_0015: Ferric iron ABC transporter, iron-binding protein [K02012]
  H733_0638: Ferric iron ABC transporter, permease protein [K02011]
  fbpB (H733_0014): Ferric transport system permease protein fbpB [K02011]
  H733_0637: Ferric iron ABC transporter, ATP-binding protein [K02010; EC 7.2.2.7]
  fbpC (H733_0013): Fe(3+) ions import ATP-binding protein fbpC [K02010; EC 7.2.2.7]
  H733_1422: Thiamin ABC transporter, substrate-binding component [K02064]
  H733_1421: Thiamin ABC transporter, transmembrane component [K02063]
  H733_1420: Thiamin ABC transporter, ATPase component [K02062; EC 7.6.2.15]
  potD2 (H733_1112): ABC transporter, periplasmic spermidine putrescine-binding protein PotD [K11069]
  potD1 (H733_0382): ABC transporter, periplasmic spermidine putrescine-binding protein PotD [K11069]
  potC (H733_1111): Spermidine Putrescine ABC transporter permease component potC [K11070]
  potB (H733_1110): Spermidine Putrescine ABC transporter permease component PotB [K11071]
  potA (H733_1109): Putrescine transport ATP-binding protein PotA [K11072; EC 7.6.2.11]
  yrbC (H733_1369): putative ABC transporter, auxiliary component YrbC [K07323]
  yrbD (H733_1368): putative ABC transporter, periplasmic component YrbD [K02067]
  yrbE (H733_1367): putative ABC transporter, permease component YrbE [K02066]
  yrbB (H733_1370): putative protein YrbB [K07122]
  yrbF (H733_1366): putative ABC transporter, ATP-binding protein YrbF [K02065]
  mglB (H733_1625): Galactose/methyl galactoside ABC transport system, D-galactose-binding periplasmic protein MglB [K10540]
  mglC (H733_1623): Galactose/methyl galactoside ABC transport system, permease protein MglC [K10541]
  mglA (H733_1624): Galactose/methyl galactoside ABC transport system, ATP-binding protein MglA [K10542; EC 7.5.2.11]
  pstS (H733_1071): Phosphate ABC transporter, periplasmic phosphate-binding protein PstS [K02040]
  pstC (H733_1072): Phosphate transport system permease protein PstC [K02037]
  pstA (H733_1073): Phosphate transport system permease protein PstA [K02038]
  pstB (H733_1074): Phosphate transport ATP-binding protein PstB [K02036; EC 7.3.2.1]
  artI (H733_1276): Arginine ABC transporter, periplasmic arginine-binding protein ArtI [K09997]
  artM (H733_1278): Arginine ABC transporter, permease protein ArtM [K09998]
  artQ (H733_1277): Arginine ABC transporter, permease protein ArtQ [K09999]
  artP (H733_1275): Arginine ABC transporter, ATP-binding protein ArtP [K10000; EC 7.4.2.1]
  H733_1373: ABC-type amino acid transport/signal transduction system, periplasmic component/domain [K02424]
  H733_1374: ABC-type amino acid transport system, permease component [K10009]
  H733_1375: amino acid ABC transporter ATP-binding protein [K10010; EC 7.4.2.1]
  H733_0502: Methionine ABC transporter substrate-binding protein [K02073]
  H733_0503: Methionine ABC transporter permease protein [K02072]
  H733_0504: Methionine ABC transporter ATP-binding protein [K02071]
  oppA2 (H733_1330): Oligopeptide ABC transporter, periplasmic oligopeptide-binding protein OppA [K15580]
  oppB (H733_1332): Oligopeptide transport system permease protein OppB [K15581]
  oppC (H733_1333): Oligopeptide transport system permease protein OppC [K15582]
  oppD (H733_1334): Oligopeptide transport ATP-binding protein OppD [K15583]
  oppF (H733_1335): Oligopeptide transport ATP-binding protein OppF [K10823]
  H733_1593: ABC-type dipeptide transport system, periplasmic component [K12368]
  dppB (H733_1269): Dipeptide transport system permease protein DppB [K12369]
  dppC (H733_1270): Dipeptide transport system permease protein DppC [K12370]
  dppD (H733_1271): Dipeptide transport ATP-binding protein DppD [K12371]
  dppF (H733_1272): Dipeptide transport ATP-binding protein DppF [K12372]
  sapA (H733_1228): Peptide transport periplasmic protein SapA [K19226]
  sapB (H733_1229): Peptide transport system permease protein SapB [K19227]
  sapC (H733_1230): Peptide transport system permease protein SapC [K19228]
  sapD (H733_1231): Peptide transport system ATP-binding protein SapD [K19229]
  sapF (H733_1232): Peptide transport system ATP-binding protein SapF [K19230]
  fhuD (H733_0569): ABC-type Fe3+-hydroxamate transport system, periplasmic component [K23227]
  fhuB (H733_0568): Ferric hydroxamate ABC transporter, permease component FhuB [K23228]
  fhuC (H733_0570): Ferrichrome transport ATP-binding protein fhuC [K10829; EC 7.2.2.16]
  znuA (H733_0004): Zinc ABC transporter, periplasmic-binding protein ZnuA [K09815]
  znuB (H733_0301): Zinc ABC transporter, inner membrane permease protein ZnuB [K09816]
  znuC (H733_0302): Zinc ABC transporter, ATP-binding protein ZnuC [K09817; EC 7.2.2.20]
  sitA (H733_0255): Manganese ABC transporter, periplasmic-binding protein SitA [K11604]
  sitC (H733_0253): Manganese ABC transporter, inner membrane permease protein SitC [K11605]
  sitD (H733_0252): Manganese ABC transporter, inner membrane permease protein SitD [K11606]
  H733_0254: iron (chelated) transporter ATP-binding protein [K11607]
  nikM (H733_1211): Substrate-specific component of nickel ECF transporter [K02007]
  nikQ (H733_1210): Transmembrane component of energizing module of nickel ECF transporter [K02008]
  nikO (H733_1209): ATPase component NikO of energizing module of nickel ECF transporter [K02006]
  nikK (H733_1213): Additional periplasmic component NikK of nickel ECF transporter [K10094]
  nikL (H733_1212): Additional component NikL of nickel ECF transporter [K16915]
  lsrB (H733_1678): Autoinducer 2 (AI-2) ABC transport system, periplasmic AI-2 binding protein LsrB [K10555]
  lsrC (H733_1676): Autoinducer 2 (AI-2) ABC transport system, membrane channel protein LsrC [K10556]
  lsrD (H733_1677): Autoinducer 2 (AI-2) ABC transport system, membrane channel protein LsrD [K10557]
  lsrA (H733_1675): Autoinducer 2 (AI-2) ABC transport system, ATP-binding component LsrA [K10558]
  lolE (H733_1138): Lipoprotein releasing system transmembrane protein LolE [K09808]
  lolC (H733_1145): Lipoprotein releasing system transmembrane protein LolC [K09808]
  lolD (H733_1139): Lipoprotein releasing system ATP-binding protein LolD [K09810; EC 7.6.2.-]
  ccmD (H733_1361): protoheme IX ABC transporter, membrane subunit CcmD [K02196]
  ccmC (H733_1362): protoheme IX ABC transporter, membrane subunit CcmC, putative heme lyase for CcmE [K02195]
  ccmB (H733_1363): protoheme IX ABC transporter, membrane subunit CcmB [K02194]
  ccmA (H733_1364): protoheme IX ABC transporter, ATP binding subunit [K02193; EC 7.6.2.5]
  H733_0781: putative permease [K07091]
  H733_0782: putative Permease [K11720]
  lptB (H733_1308): Lipopolysaccharide ABC transporter, ATP-binding protein LptB [K06861; EC 7.5.2.5]
  ftsX (H733_1682): Cell division protein FtsX [K09811]
  ftsE (H733_1683): Cell division transporter, ATP-binding protein FtsE [K09812]
  msbA (H733_0676): Lipid A export ATP-binding/permease protein MsbA [K11085; EC 7.5.2.6]
  H733_1398: ABC transporter, ATP-binding protein [K18893]
  cycC (H733_1299): Transport ATP-binding protein CydC [K16012]
  cydD2 (H733_1298): Transport ATP-binding protein CydD [K16013]
  H733_0700: ABC transporter ATP-binding protein [K02471]
